EMBL GEMs Dialister pneumosintes F0677, a genome-scale metabolic model of Dialister pneumosintes F0677: subsystems with one or two reactions
The model file names no subsystems; reactions are grouped by the subsystem or pathway that their identifiers have in BiGG, VMH, KEGG or MetaCyc, so a group may be only a fragment of its pathway.

1. D Glycerate 2 phosphate transport inout via proton symport
   H+ [extracellular space] + D-Glycerate 2-phosphate [extracellular space] ⇌ D-Glycerate 2-phosphate [cytosol] + H+ [cytosol]
Subsystem: 2PG transport

1. Acetyl CoA C acyltransferase  decanoyl CoA, EC 2.3.1.16
   Acetyl-CoA + Decanoyl CoA ⇌ 3-Oxododecanoyl-CoA + Coenzyme A  (cytosol)
2. Acyl CoA dehydrogenase  decanoyl CoA, EC 1.1.1, 1.3.99.3
   Nicotinamide adenine dinucleotide + Decanoyl CoA ⇌ Trans-Dec-2-enoyl-CoA + H+ + Nicotinamide adenine dinucleotide - reduced  (cytosol)
   Genes: WP_022514165.1
Subsystem: Lipids

1. Phosphoacetylglucosamine mutase, EC 5.4.2.3
   N-Acetyl-D-glucosamine 6-phosphate ⇌ N-Acetyl-D-glucosamine 1-phosphate  (cytosol)
Subsystem: Aminosugars metabolism

1. Deoxycytidine kinase, EC 2.7.1.145, 2.7.1.213, 2.7.1.74
   ATP + Deoxycytidine → ADP + DCMP + H+  (cytosol)
2. Phosphoribosylaminoimidazole synthetase, EC 6.3.3.1
   ATP + 2-(Formamido)-N1-(5-phospho-D-ribosyl)acetamidine → ADP + 5-amino-1-(5-phospho-D-ribosyl)imidazole + H+ + Phosphate  (cytosol)
   Genes: WP_069176713.1
Subsystem: Nucleotides and nucleic acids

1. Adenylate kinase (Inorganic triphosphate), EC 2.7.4.3
   AMP + Inorganic triphosphate ⇌ ADP + Diphosphate  (cytosol)
   Genes: WP_069176741.1
2. 5-Methylcytosine aminohydrolase, EC 3.5.4.1
   H+ + H2O + 5-Methylcytosine ⇌ Ammonium + Thymine  (cytosol)
   Genes: WP_022514155.1
Subsystem: Nucleotide Metabolism

1. Adenylate kinase (d form)
   DAMP + DATP ⇌ 2 DADP  (cytosol)
   Genes: WP_069176741.1
Subsystem: Nucleotides

1. Phosphoribosylaminoimidazole carboxylase, EC 4.1.1.21
   5-amino-1-(5-phospho-D-ribosyl)imidazole + CO2 ⇌ 5-amino-1-(5-phospho-D-ribosyl)imidazole-4-carboxylate + H+  (cytosol)
   Genes: WP_022513571.1
Subsystem: IMP Biosynthesis

1. Methylglyoxal synthase, EC 4.2.3.3
   Dihydroxyacetone phosphate → Methylglyoxal + Phosphate  (cytosol)
   Genes: WP_083989977.1 (can also be spontaneous)
2. Aldose reductase (methylglyoxal), EC 1.1.1.-
   H+ + Methylglyoxal + Nicotinamide adenine dinucleotide phosphate - reduced → Acetol + Nicotinamide adenine dinucleotide phosphate  (cytosol)
   Genes: WP_069177336.1
Subsystem: Methylglyoxal Metabolism

1. Aldose reductase (acetol)
   Acetol + H+ + Nicotinamide adenine dinucleotide phosphate - reduced → (S)-Propane-1,2-diol + Nicotinamide adenine dinucleotide phosphate  (cytosol)
2. Oxaloacetate decarboxylase sodium pump
   H+ [cytosol] + 2 Sodium [cytosol] + Oxaloacetate [cytosol] → CO2 [cytosol] + Pyruvate [cytosol] + 2 Sodium [periplasm]
Subsystem: Pyruvate metabolism

1. Arabinose reductase, EC 1.1.1.2, 1.1.1.21
   L-Arabinose + H+ + Nicotinamide adenine dinucleotide phosphate - reduced ⇌ Nicotinamide adenine dinucleotide phosphate + L Arabinitol  (cytosol)
   Genes: WP_069177336.1
Subsystem: Carbohydrates and related molecules

1. Benzoate CoA ligase, EC 6.2.1.25
   ATP + Coenzyme A + 4 H+ + Benzoate → AMP + Diphosphate + Benzoyl-CoA  (cytosol)
2. Benzoylsuccinyl-CoA thiolase
   Coenzyme A + 4 H+ + O-Succinylbenzoyl-CoA ⇌ Succinyl-CoA + Benzoyl-CoA  (cytosol)
Subsystem: Aromatic Compound degradation

1. Beta-glucoside kinase
   ATP + H2O + Cellobiose → ADP + D-Glucose 6-phosphate + D-Glucose + H+  (cytosol)
2. Beta-fructofuranosidase
   H2O + Alpha,alpha'-Trehalose 6-phosphate → D-Fructose + D-Glucose 6-phosphate  (cytosol)
Subsystem: Starch and sucrose metabolism

1. Cellobiose phosphorylase, EC 2.4.1.20
   Phosphate + Cellobiose ⇌ D-Glucose 1-phosphate + D-Glucose  (cytosol)
Subsystem: Cellulose Metabolism

1. DCMP deaminase, EC 3.5.4.12
   DCMP + H+ + H2O ⇌ DUMP + Ammonium  (cytosol)
2. DCTP deaminase, EC 3.5.4.13
   CTP + H+ + H2O → Ammonium + UTP  (cytosol)
   Genes: WP_022513944.1
Subsystem: Pyrimidine metabolism

1. Dihydroneopterin aldolase
   Dihydroneopterin → Glycolaldehyde + 2 Amino 4 hydroxy 6 hydroxymethyl 7 8 dihydropteridine  (cytosol)
   Genes: WP_022513822.1 or WP_069176900.1
Subsystem: Folate biosynthesis

1. D Lysine2 oxoglutarate aminotransferase
   2-Oxoglutarate + D-Lysine ⇌ D-Glutamate + 6-Amino-2-oxohexanoate  (cytosol)
   Genes: WP_022513069.1
2. D Lysinepyruvate aminotransferase
   Pyruvate + D-Lysine ⇌ D-Alanine + 6-Amino-2-oxohexanoate  (cytosol)
   Genes: WP_022513069.1
Subsystem: Lysine metabolism

1. Decaprenyl synthase, EC 2.5.1.91
   Farnesyl diphosphate + 7 Isopentenyl diphosphate → 7 Diphosphate + All trans Decaprenyl diphosphate  (cytosol)
   Genes: WP_083990005.1
2. Undecaprenyl-diphosphate synthase
   Isopentenyl diphosphate + All trans Decaprenyl diphosphate → Diphosphate + Undecaprenyl diphosphate  (cytosol)
   Genes: WP_083990005.1
Subsystem: Polyprenyl Metabolism

1. Fumarase, EC 4.2.1.2
   Fumarate + H2O ⇌ L-Malate  (cytosol)
   Genes: WP_022513857.1
2. Succinyl-CoA synthetase (ADP-forming), EC 6.2.1.5
   ATP + Coenzyme A + Succinate ⇌ ADP + Phosphate + Succinyl-CoA  (cytosol)
Subsystem: Citric Acid Cycle

1. Galactose 1 phosphate uridylyltransferase, EC 2.7.7.64
   Alpha-D-Galactose 1-phosphate + H+ + UTP ⇌ Diphosphate + UDPgalactose  (cytosol)
   Genes: WP_069176764.1
Subsystem: Galactose metabolism

1. Glutamine synthetase, EC 6.3.1.2
   ATP + L-Glutamate + Ammonium → ADP + L-Glutamine + H+ + Phosphate  (cytosol)
   Genes: WP_022513199.1
Subsystem: Glutamate metabolism

1. Glutathione peridoxase, EC 1.11.1.9
   2 Reduced glutathione + Hydrogen peroxide → Oxidized glutathione + 2 H2O  (cytosol)
   Genes: WP_069177327.1
Subsystem: Glutathione metabolism

1. HCO3 equilibration reaction, EC 4.2.1.1
   CO2 + H2O ⇌ H+ + Bicarbonate  (cytosol)
   Genes: none (spontaneous)
Subsystem: Butanoate metabolism

1. HSDx, EC 1.1.1.3
   L-Homoserine + Nicotinamide adenine dinucleotide ⇌ L-Aspartate 4-semialdehyde + H+ + Nicotinamide adenine dinucleotide - reduced  (cytosol)
2. Threonine aldolase, EC 4.1.2.5
   L-Threonine → Acetaldehyde + Glycine  (cytosol)
   Genes: WP_069177195.1
Subsystem: Glycine, serine, alanine, and threonine metabolism

1. LL-diaminopimelate aminotransferase, EC 2.6.1.83
   LL-2,6-Diaminoheptanedioate + 2-Oxoglutarate → L-Glutamate + H+ + H2O + 2,3,4,5-Tetrahydrodipicolinate  (cytosol)
   Genes: WP_069176964.1
Subsystem: Amino Acid Metabolism

1. Leucine transaminase (irreversible), EC 2.6.1.67
   4-Methyl-2-oxopentanoate + L-Glutamate → 2-Oxoglutarate + L-Leucine  (cytosol)
   Genes: WP_022513069.1
2. L leucine dehydrogenase, EC 1.4.1.9
   H2O + L-Leucine + Nicotinamide adenine dinucleotide ⇌ 4-Methyl-2-oxopentanoate + H+ + Nicotinamide adenine dinucleotide - reduced + Ammonium  (cytosol)
Subsystem: Valine, leucine, and isoleucine metabolism

1. Methylmalonate-semialdehyde dehydrogenase (propanol), EC 1.2.1.87
   Coenzyme A + Nicotinamide adenine dinucleotide + Propanal ⇌ H+ + Nicotinamide adenine dinucleotide - reduced + Propanoyl-CoA  (cytosol)
Subsystem: 1 2 Propanediol Catabolism

1. NAD:FAD oxidoreductase
   Flavin adenine dinucleotide reduced + 2 Nicotinamide adenine dinucleotide + Ferredoxin (reduced form 4:2) ⇌ Flavin adenine dinucleotide oxidized + 2 Nicotinamide adenine dinucleotide - reduced + Ferredoxin (oxidized form 4:2)  (cytosol)
Subsystem: Energy Metabolism

1. Nicotinate-mononucleotide adenylyltransferase, EC 6.3.5.1
   ATP + Deamino-NAD+ + L-Glutamine + H2O → AMP + L-Glutamate + H+ + Nicotinamide adenine dinucleotide + Diphosphate  (cytosol)
   Genes: WP_069176784.1
Subsystem: NAD Metabolism

1. NAPRTase, EC 2.4.2.11
   H+ + Nicotinate + 5-Phospho-alpha-D-ribose 1-diphosphate → Nicotinate D-ribonucleotide + Diphosphate  (cytosol)
   Genes: WP_069177168.1
Subsystem: Nicotinate and nicotinamide metabolism

1. N-Formyl-L-glutamate amidohydrolase, EC 3.5.1.68
   H2O + N-Formyl-L-glutamate → Formate + L-Glutamate + 2 H+  (cytosol)
2. Phosphoribosylpyrophosphate synthetase, EC 2.7.6.1
   ATP + Alpha-D-Ribose 5-phosphate ⇌ AMP + H+ + 5-Phospho-alpha-D-ribose 1-diphosphate  (cytosol)
   Genes: WP_022513516.1
Subsystem: Histidine metabolism

1. Nucleoside-triphosphatase (ATP), EC 3.6.4.9
   ATP + H2O → ADP + H+ + Phosphate  (cytosol)
   Genes: WP_022513062.1 or WP_022513863.1 or WP_069177116.1
2. ATP maintenance requirement, EC 3.6.1.15, 3.6.1.3, 3.6.1.5
   ATP + H2O → ADP + H+ + Phosphate  (cytosol)
   Genes: none (spontaneous)
Subsystem: Biomass and maintenance functions

1. NTRARz
   Nitrate + Reduced thioredoxin → H2O + Nitrite + Oxidized thioredoxin  (cytosol)
   Genes: WP_069177349.1
Subsystem: Nitrite metabolism

1. Nitrite Reductase (NADH), EC 1.7.1.4
   5 H+ + 3 Nicotinamide adenine dinucleotide - reduced + Nitrite → 2 H2O + 3 Nicotinamide adenine dinucleotide + Ammonium  (cytosol)
2. Thioredoxin reductase (NADPH), EC 1.8.1.9
   H+ + Nicotinamide adenine dinucleotide phosphate - reduced + Oxidized thioredoxin → Nicotinamide adenine dinucleotide phosphate + Reduced thioredoxin  (cytosol)
   Genes: WP_022513651.1 or WP_083989993.1
Subsystem: Oxidative Phosphorylation

1. Nitrite Reductase (Menaquinole-8, periplasm)
   3 Menaquinol 8 [cytosol] + 2 H+ [periplasm] + Nitrite [periplasm] → 3 Menaquinone 8 [cytosol] + 2 H2O [periplasm] + Ammonium [periplasm]
Subsystem: Nitrogen metabolism

1. PAPSSH, EC 3.6.2.2
   H2O + 3'-Phosphoadenylyl sulfate → 2 H+ + Adenosine 3',5'-bisphosphate + Sulfate  (cytosol)
2. Thiosulfate Reductase, EC 2.8.1.3
   2 Reduced glutathione + Thiosulfate ⇌ Oxidized glutathione + Hydrogen sulfide + Sulfite  (cytosol)
Subsystem: Sulfur metabolism

1. Pyruvate carboxylase, EC 6.4.1.1
   ATP + Bicarbonate + Pyruvate → ADP + H+ + Oxaloacetate + Phosphate  (cytosol)
   Genes: WP_069176687.1
Subsystem: TCA cycle

1. Polyphosphate kinase
   ATP + Diphosphate → ADP + Inorganic triphosphate  (cytosol)
   Genes: WP_022513634.1 or WP_069177438.1
2. Polyphosphate kinase
   ATP + Phosphate → ADP + Diphosphate  (cytosol)
   Genes: WP_069177438.1
Subsystem: Respiration

1. Pyridoxine oxidase, EC 1.4.3.5
   O2 + Pyridoxine → Hydrogen peroxide + Pyridoxal  (cytosol)
   Genes: WP_069176731.1
Subsystem: Vitamin B6 metabolism

1. RBK Dr, EC 2.7.1.16, 2.7.1.47
   ATP + D-Ribulose → ADP + H+ + D-Ribulose 5-phosphate  (cytosol)
Subsystem: Pentose and glucuronate interconversions

1. Succinyl-coA reductase (NADPH), EC 1.2.1.76
   H+ + Nicotinamide adenine dinucleotide phosphate - reduced + Succinyl-CoA ⇌ Coenzyme A + Nicotinamide adenine dinucleotide phosphate + Succinic semialdehyde  (cytosol)
Subsystem: Oxidoreduction of electron transfer metabolites

1. Thiaminase, EC 3.5.99.2
   H2O + Thiamin → 4-Amino-5-hydroxymethyl-2-methylpyrimidine + 4-Methyl-5-(2-hydroxyethyl)-thiazole + H+  (cytosol)
Subsystem: Thiamine metabolism

1. Tryptophan transaminase, EC 2.6.1.27
   2-Oxoglutarate + L-Tryptophan ⇌ L-Glutamate + Indolepyruvate  (cytosol)
   Genes: WP_022513069.1
Subsystem: Tryptophan metabolism

1. UDP-N-acetyl-D-glucosamine 2-epimerase (Hydrolysis), EC 5.1.3.7
   H2O + UDP-N-acetyl-D-glucosamine → N-Acetyl-D-mannosamine + H+ + UDP  (cytosol)
   Genes: WP_083989969.1
Subsystem: Aminosugar metabolism